One subsystem of model_modified (SysBioChalmers/EnzymeConstrained_humanModels), a genome-scale metabolic model of Homo sapiens: 21 reactions and 13 genes.

1. Medium-Chain Acyl Coenzyme A Dehydrogenase, EC 1.3.8.7, 1.3.8.8, 1.3.8.9, 1.3.99.-
   (13Z)-docosenoyl-CoA + FAD => FADH2 + trans,cis-2,13-docosadienoyl-CoA  (mitochondria)
   Genes: ACADVL or ACADM or ACAD9

2. Enoyl Coenzyme A Hydratase, EC 4.2.1.17
   H2O + trans,cis-2,13-docosadienoyl-CoA => 3(S)-hydroxy-13-cis-docosenoyl-CoA  (mitochondria)
   Genes: HADHA and EHHADH and ECHS1

3. 3-Hydroxyacyl Coenzyme A Dehydrogenase, EC 1.1.1.35, 1.1.1.211
   3(S)-hydroxy-13-cis-docosenoyl-CoA + NAD+ => 3-oxo-13cis-docosenoyl-CoA + H+ + NADH  (mitochondria)
   Genes: HSD17B10 and HADHA and HADH

4. Acetyl Coenzyme A C-Acyltransferase, EC 2.3.1.16, 1.1.1.211
   3-oxo-13cis-docosenoyl-CoA + CoA => (11Z)-eicosenoyl-CoA + acetyl-CoA  (mitochondria)
   Genes: HADHA and HADHB and ACAA2

5. Medium-Chain Acyl Coenzyme A Dehydrogenase, EC 1.3.8.7, 1.3.8.8, 1.3.8.9, 1.3.99.-
   (11Z)-eicosenoyl-CoA + FAD => FADH2 + trans,cis-2,11-eicosadienoyl-CoA  (mitochondria)
   Genes: ACADVL or ACADM or ACAD9

6. Enoyl Coenzyme A Hydratase, EC 4.2.1.17
   H2O + trans,cis-2,11-eicosadienoyl-CoA => 3(S)-hydroxy-11-cis-eicosenoyl-CoA  (mitochondria)
   Genes: HADHA and EHHADH and ECHS1

7. 3-Hydroxyacyl Coenzyme A Dehydrogenase, EC 1.1.1.35, 1.1.1.211
   3(S)-hydroxy-11-cis-eicosenoyl-CoA + NAD+ => 3-oxo-11-cis-eicosenoyl-CoA + H+ + NADH  (mitochondria)
   Genes: HSD17B10 and HADHA and HADH

8. Acetyl Coenzyme A C-Acyltransferase, EC 2.3.1.16, 1.1.1.211
   3-oxo-11-cis-eicosenoyl-CoA + CoA => acetyl-CoA + oleoyl-CoA  (mitochondria)
   Genes: HADHA and HADHB and ACAA2

9. HMR_3226, EC 1.3.8.7, 1.3.8.8, 1.3.8.9, 1.3.99.-
   FAD + oleoyl-CoA => FADH2 + trans,cis-octadeca-2,9-dienoyl-CoA  (mitochondria)
   Genes: ACADVL or ACADM or ACAD9

10. HMR_3227, EC 4.2.1.17
   H2O + trans,cis-octadeca-2,9-dienoyl-CoA => (S)-3-hydroxyoleyleoyl-CoA  (mitochondria)
   Genes: HADHA and EHHADH and ECHS1

11. HMR_3228, EC 1.1.1.35, 1.1.1.211
   (S)-3-hydroxyoleyleoyl-CoA + NAD+ => 3-oxooleoyl-CoA + H+ + NADH  (mitochondria)
   Genes: HSD17B10 and HADHA and HADH

12. Acetyl Coenzyme A C-Acyltransferase, EC 2.3.1.16, 1.1.1.211
   3-oxooleoyl-CoA + CoA => 7-hexadecenoyl-CoA + acetyl-CoA  (mitochondria)
   Genes: HADHA and HADHB and ACAA2

13. Medium-Chain Acyl Coenzyme A Dehydrogenase, EC 1.3.8.7, 1.3.8.8, 1.3.8.9, 1.3.99.-
   7-hexadecenoyl-CoA + FAD => FADH2 + trans,cis-hexadeca-2,7-dienoyl-CoA  (mitochondria)
   Genes: ACADVL or ACADM or ACAD9
   Evidence: PMID 1047780, 8973539, 11135616

14. Enoyl Coenzyme A Hydratase, EC 4.2.1.17
   H2O + trans,cis-hexadeca-2,7-dienoyl-CoA => (S)-3-hydroxy-7-hexadecenoyl-CoA  (mitochondria)
   Genes: HADHA and EHHADH and ECHS1
   Evidence: PMID 9920399, 10407780, 9568246, 7923814

15. 3-Hydroxyacyl Coenzyme A Dehydrogenase, EC 1.1.1.35, 1.1.1.211
   (S)-3-hydroxy-7-hexadecenoyl-CoA + NAD+ => 3-oxo-7-hexadecenoyl-CoA + H+ + NADH  (mitochondria)
   Genes: HSD17B10 and HADHA and HADH
   Evidence: PMID 7923814, 8319713, 11427448, 9920399

16. Acetyl Coenzyme A C-Acyltransferase, EC 2.3.1.16, 1.1.1.211
   3-oxo-7-hexadecenoyl-CoA + CoA => 5-tetradecenoyl-CoA + acetyl-CoA  (mitochondria)
   Genes: HADHA and HADHB and ACAA2
   Evidence: PMID 7923814, 9920399, 9568246

17. Medium-Chain Acyl Coenzyme A Dehydrogenase, EC 1.3.8.7, 1.3.8.8, 1.3.8.9, 1.3.99.-
   5-tetradecenoyl-CoA + FAD => FADH2 + trans,cis-myristo-2,5-dienoyl-CoA  (mitochondria)
   Genes: ACADVL or ACADM or ACAD9
   Evidence: PMID 1047780, 8973539, 11135616

18. Enoyl Coenzyme A Hydratase, EC 4.2.1.17
   H2O + trans,cis-myristo-2,5-dienoyl-CoA => cis-(3S)-hydroxytetradec-5-enoyl-CoA  (mitochondria)
   Genes: HADHA and EHHADH and ECHS1
   Evidence: PMID 9568246, 7923814, 9920399, 10407780

19. 3-Hydroxyacyl Coenzyme A Dehydrogenase, EC 1.1.1.35, 1.1.1.211
   cis-(3S)-hydroxytetradec-5-enoyl-CoA + NAD+ => 3-oxomyrist-5-enoyl-CoA + H+ + NADH  (mitochondria)
   Genes: HSD17B10 and HADHA and HADH
   Evidence: PMID 8319713, 11427448, 9920399, 7923814

20. Acetyl Coenzyme A C-Acyltransferase, EC 2.3.1.16, 1.1.1.211
   3-oxomyrist-5-enoyl-CoA + CoA => (3Z)-dodecenoyl-CoA + acetyl-CoA  (mitochondria)
   Genes: HADHA and HADHB and ACAA2
   Evidence: PMID 9920399, 9568246, 7923814

21. HMR_3239, EC 5.3.3.8, 5.3.3.-
   (2E)-dodecenoyl-CoA <=> (3Z)-dodecenoyl-CoA  (mitochondria)
   Genes: ECH1 or ECI1 or ECI2
   Evidence: PMID 8486162

Subsystem: Beta oxidation of unsaturated fatty acids (n-9) (mitochondrial)